Exchange/demand reaction in Clostridium bolteae 90B3
Subsystem of AGORA2 Clostridium bolteae 90B3, a genome-scale metabolic model of Clostridium bolteae 90B3, version 2.01. It holds 175 reactions and 146 genes.

1. Demand for ATP, Cytosolic (DM_atp_c_)
   ATP + H2O -> ADP + H+ + phosphate  (cytosol)

2. DNA replication (dreplication)
   -> DNA replication  (cytosol)
   Genes: (HMPREF1089_RS09155 or HMPREF1089_RS17205) and HMPREF1089_RS26215 and (HMPREF1089_RS10655 or HMPREF1089_RS26580 or HMPREF1089_RS18795 or WP_002569310.1 or WP_002576580.1) and (HMPREF1089_RS10330 or HMPREF1089_RS18350 or HMPREF1089_RS09385) and (HMPREF1089_RS11175 or HMPREF1089_RS11000) and HMPREF1089_RS29910 and HMPREF1089_RS09750 and HMPREF1089_RS14560 and unknown gene and (WP_002578650.1 or HMPREF1089_RS12650 or WP_002578651.1 or WP_002568383.1 or HMPREF1089_RS24000 or WP_002574461.1 or WP_002575581.1 or HMPREF1089_RS05600 or HMPREF1089_RS02475 or HMPREF1089_RS02480) and HMPREF1089_RS26595 and HMPREF1089_RS25600 and unknown genes and (HMPREF1089_RS01020 or HMPREF1089_RS00720 or HMPREF1089_RS27070 or WP_038283422.1 or WP_002575000.1 or HMPREF1089_RS20005 or HMPREF1089_RS08945 or HMPREF1089_RS20155) and HMPREF1089_RS15385 and unknown gene and HMPREF1089_RS25880 and (HMPREF1089_RS29905 or WP_002569881.1) and HMPREF1089_RS20335 and (WP_002574864.1 or HMPREF1089_RS09965) and (HMPREF1089_RS10660 or WP_002577024.1 or HMPREF1089_RS26575 or WP_002574759.1) and (WP_002569306.1 or HMPREF1089_RS26600)

3. Protein biosynthesis (pbiosynthesis)
   -> Protein biosynthesis  (cytosol)
   Genes: unknown gene and HMPREF1089_RS14875 and HMPREF1089_RS11710 and HMPREF1089_RS13985 and HMPREF1089_RS18235 and HMPREF1089_RS09175 and HMPREF1089_RS23290 and HMPREF1089_RS08900 and HMPREF1089_RS24005 and HMPREF1089_RS17660 and HMPREF1089_RS18260 and HMPREF1089_RS17630 and HMPREF1089_RS17505 and HMPREF1089_RS17690 and HMPREF1089_RS18240 and HMPREF1089_RS17650 and (HMPREF1089_RS07635 or HMPREF1089_RS04605) and (HMPREF1089_RS01810 or HMPREF1089_RS03975) and HMPREF1089_RS17625 and HMPREF1089_RS17645 and HMPREF1089_RS24785 and HMPREF1089_RS17550 and HMPREF1089_RS17640 and HMPREF1089_RS09830 and HMPREF1089_RS19480 and (WP_002577165.1 or HMPREF1089_RS25570) and HMPREF1089_RS17700 and HMPREF1089_RS17565 and HMPREF1089_RS18230 and HMPREF1089_RS17670 and HMPREF1089_RS23850 and HMPREF1089_RS26610 and HMPREF1089_RS15365 and HMPREF1089_RS23995 and HMPREF1089_RS17665 and HMPREF1089_RS12250 and HMPREF1089_RS12355 and HMPREF1089_RS03980 and HMPREF1089_RS12185 and HMPREF1089_RS25485 and HMPREF1089_RS17685 and HMPREF1089_RS23285 and HMPREF1089_RS06435 and HMPREF1089_RS08670 and HMPREF1089_RS08895 and (HMPREF1089_RS27655 or HMPREF1089_RS03970) and (WP_002574893.1 or HMPREF1089_RS09760) and HMPREF1089_RS17680 and HMPREF1089_RS10865 and HMPREF1089_RS17675 and HMPREF1089_RS17510 and HMPREF1089_RS17560 and HMPREF1089_RS14860 and HMPREF1089_RS17600 and HMPREF1089_RS17635 and unknown gene and HMPREF1089_RS12020 and HMPREF1089_RS27650 and HMPREF1089_RS17570 and HMPREF1089_RS17655 and HMPREF1089_RS09975 and unknown gene and HMPREF1089_RS12245 and HMPREF1089_RS17605 and HMPREF1089_RS17610 and HMPREF1089_RS17695 and HMPREF1089_RS03985 and HMPREF1089_RS17615 and HMPREF1089_RS25185 and HMPREF1089_RS09410 and HMPREF1089_RS17620 and HMPREF1089_RS11215 and HMPREF1089_RS12760 and HMPREF1089_RS06440 and HMPREF1089_RS26485 and unknown gene and HMPREF1089_RS11720

4. RNA transcription (rtranscription)
   -> RNA transcription  (cytosol)
   Genes: (HMPREF1089_RS26615 or WP_002569303.1) and HMPREF1089_RS17555 and HMPREF1089_RS23330 and unknown gene and HMPREF1089_RS23325 and (HMPREF1089_RS09275 or HMPREF1089_RS24390) and unknown gene and (HMPREF1089_RS10995 or WP_002565294.1 or WP_002564307.1) and (WP_002564703.1 or HMPREF1089_RS08575 or HMPREF1089_RS08950 or WP_002575068.1 or HMPREF1089_RS13205 or HMPREF1089_RS08535) and HMPREF1089_RS14925 and HMPREF1089_RS12365 and unknown gene and HMPREF1089_RS03205

Boundary reactions, cytosol, leaves the system: 4-Hydroxy-benzyl alcohol; 5-deoxyribose; 5-Methylthio-D-ribose; Hydroquinone; teichuronic acid (GlcA + GalNac, 45 repeating unit).

Boundary reactions, cytosol, both ways: 4,5-dihydroxy-2,3-pentanedione; Produced biomass; Peptidoglycan polymer (n-1 subunits).

Boundary reactions, extracellular space, both ways: 2-Dehydro-3-deoxy-D-gluconate; (3,4-dihydroxyphenyl)acetate; 3-Hydroxyphenylacetate; 4-Aminobenzoate; 7-Aminoclonazepam; chenodeoxycholate; L-cysteate(1-); Acetate; Acetaldehyde; N-acetyl-D-glucosamine; Adenine; Adenosylcobalamin; L-alanine; L-alanyl-L-aspartate; L-alanyl-L-glutamine; L-alanyl-L-glutamate; L-alanylglycine; L-alanyl-L-histidine; L-alanyl-L-leucine; L-alanyl-L-threonine; Allantoin; 7-Amino Nitrozepam; L-arabinose; Arbutin; L-arginine; Arsenobetaine; L-asparagine; L-aspartate; (R)-3-hydroxybutyrate; Biotin; butanesulfonate; calcium(2+); Cob(I)alamin; Cob(II)alamin; Cadmium; cellobiose; L-cysteinylglycine; Chloramphenicol; Cholate; Citrate; Chloride; Carbon dioxide; Co2+; chromate; cytosine; Cu2+; L-cysteine; Clonazepam; deoxycholic acid; Dextrin; Gemcitabine; 2,2-Difluorodeoxyuridine; glycochenodeoxycholate; 2-deoxy-D-ribose; ethanesulfonate; Ethanol; Fe2+; Fe3+; Folate; Formate; D-Fructose; Fumarate; D-Galactose; galactitol; D-Glucosamine; glycocholate; D-glucose; L-glutamine; L-glutamate; Glycine; Glycyl-L-asparagine; Glycyl-L-aspartate; glycine betaine; Glycerol; Glycerol 3-phosphate; Gly-Cys; Glycyl-L-glutamine; Glycyl-L-glutamate; Glycylleucine; Glycyl-L-methionine; Glycylphenylalanine; Glycylproline; Glycyl-L-tyrosine; Guanine; proton; Water; hexanesulfonate; Hg2+; L-histidine; Hypoxanthine; L-isoleucine; Isethionic acid; potassium; L-lactate; Lactulose; Lactose; L-leucine; L-lysine; Maltose; Maltohexaose; maltotriose; D-Mannose; mannotriose (beta-1,4); D-Methionine; L-methionine; L-methionyl-L-alanine; L-methionine-R-sulfoxide; L-Methionine Sulfoxide; magnesium; Mn2+; D-Mannitol; 3-(n-Morpholino)Propanesulfonic Acid; Menaquinone 7; Menaquinone 8; methanesulfonate; Sodium; Nicotinate; Nitrosochloramphenicol; Ammonium; NMN; Nitrite; Nitrate; Nitrazepam, Benzalin, Neozepam; O2; octadecanoate (n-C18:0); Ornithine; Lead; L-phenylalanine; Protoheme; hydrogenphosphate; (R)-Pantothenate; Diphosphate; L-proline; Putrescine; Pyridoxamine; Pyridoxine; Raffinose; D-ribose; Riboflavin; Salicin; D-glucitol; L-serine; sulfate; Spermidine; Stachyose; Succinate; Sucrose; sulfoacetate; Taurine; taurocholate.

Boundary reactions, extracellular space, both ways: taurochenodeoxycholate; Taurodeoxycholic acid; Thiamin; L-threonine; Trehalose; L-tryptophan; L-tyrosine; uracil; Urea; L-valine; Xanthine; aldehydo-D-xylose; Zinc.

Genes: HMPREF1089_RS09155, HMPREF1089_RS17205, HMPREF1089_RS26215, HMPREF1089_RS10655, HMPREF1089_RS26580, HMPREF1089_RS18795, WP_002569310.1, WP_002576580.1, HMPREF1089_RS10330, HMPREF1089_RS18350, HMPREF1089_RS09385, HMPREF1089_RS11175, HMPREF1089_RS11000, HMPREF1089_RS29910, HMPREF1089_RS09750, HMPREF1089_RS14560, WP_002578650.1, HMPREF1089_RS12650, WP_002578651.1, WP_002568383.1, HMPREF1089_RS24000, WP_002574461.1, WP_002575581.1, HMPREF1089_RS05600, HMPREF1089_RS02475, HMPREF1089_RS02480, HMPREF1089_RS26595, HMPREF1089_RS25600, HMPREF1089_RS01020, HMPREF1089_RS00720, HMPREF1089_RS27070, WP_038283422.1, WP_002575000.1, HMPREF1089_RS20005, HMPREF1089_RS08945, HMPREF1089_RS20155, HMPREF1089_RS15385, HMPREF1089_RS25880, HMPREF1089_RS29905, WP_002569881.1, HMPREF1089_RS20335, WP_002574864.1, HMPREF1089_RS09965, HMPREF1089_RS10660, WP_002577024.1, HMPREF1089_RS26575, WP_002574759.1, WP_002569306.1, HMPREF1089_RS26600, HMPREF1089_RS14875, HMPREF1089_RS11710, HMPREF1089_RS13985, HMPREF1089_RS18235, HMPREF1089_RS09175, HMPREF1089_RS23290, HMPREF1089_RS08900, HMPREF1089_RS24005, HMPREF1089_RS17660, HMPREF1089_RS18260, HMPREF1089_RS17630, HMPREF1089_RS17505, HMPREF1089_RS17690, HMPREF1089_RS18240, HMPREF1089_RS17650, HMPREF1089_RS07635, HMPREF1089_RS04605, HMPREF1089_RS01810, HMPREF1089_RS03975, HMPREF1089_RS17625, HMPREF1089_RS17645, HMPREF1089_RS24785, HMPREF1089_RS17550, HMPREF1089_RS17640, HMPREF1089_RS09830, HMPREF1089_RS19480, WP_002577165.1, HMPREF1089_RS25570, HMPREF1089_RS17700, HMPREF1089_RS17565, HMPREF1089_RS18230, HMPREF1089_RS17670, HMPREF1089_RS23850, HMPREF1089_RS26610, HMPREF1089_RS15365, HMPREF1089_RS23995, HMPREF1089_RS17665, HMPREF1089_RS12250, HMPREF1089_RS12355, HMPREF1089_RS03980, HMPREF1089_RS12185, HMPREF1089_RS25485, HMPREF1089_RS17685, HMPREF1089_RS23285, HMPREF1089_RS06435, HMPREF1089_RS08670, HMPREF1089_RS08895, HMPREF1089_RS27655, HMPREF1089_RS03970, WP_002574893.1, HMPREF1089_RS09760, HMPREF1089_RS17680, HMPREF1089_RS10865, HMPREF1089_RS17675, HMPREF1089_RS17510, HMPREF1089_RS17560, HMPREF1089_RS14860, HMPREF1089_RS17600, HMPREF1089_RS17635, HMPREF1089_RS12020, HMPREF1089_RS27650, HMPREF1089_RS17570, HMPREF1089_RS17655, HMPREF1089_RS09975, HMPREF1089_RS12245, HMPREF1089_RS17605, HMPREF1089_RS17610, HMPREF1089_RS17695, HMPREF1089_RS03985, HMPREF1089_RS17615, HMPREF1089_RS25185, HMPREF1089_RS09410, HMPREF1089_RS17620, HMPREF1089_RS11215, HMPREF1089_RS12760, HMPREF1089_RS06440, HMPREF1089_RS26485, HMPREF1089_RS11720, HMPREF1089_RS26615, WP_002569303.1, HMPREF1089_RS17555, HMPREF1089_RS23330, HMPREF1089_RS23325, HMPREF1089_RS09275, HMPREF1089_RS24390, HMPREF1089_RS10995, WP_002565294.1, WP_002564307.1, WP_002564703.1, HMPREF1089_RS08575, HMPREF1089_RS08950, WP_002575068.1, HMPREF1089_RS13205, HMPREF1089_RS08535, HMPREF1089_RS14925, HMPREF1089_RS12365, HMPREF1089_RS03205